A KEGG organism pathway
Organism: Pseudomonas putida S16 (Prokaryotes > Bacteria > other Gammaproteobacteria > Pseudomonas)
The steps and any description are KEGG's general ones. This genome's genes are matched to them by orthology.

Reactions:
  UDP-alpha-D-galactose <=> UDP-glucose. UDP-glucose <=> UDP-alpha-D-galactose (R00291, EC 5.1.3.2). Catalysed by UDP-glucose 4-epimerase: PPS_0498, PPS_2799.
  alpha-D-Glucose <=> alpha-D-Glucose 6-phosphate. ATP + alpha-D-Glucose <=> ADP + alpha-D-Glucose 6-phosphate (R01786, EC 2.7.1.2). Catalysed by glucokinase: PPS_1040.
  D-Glucose 1-phosphate <=> UDP-glucose. UTP + D-Glucose 1-phosphate <=> Diphosphate + UDP-glucose (R00289, EC 2.7.7.9). Catalysed by UTP--glucose-1-phosphate uridylyltransferase: PPS_3303.
  D-Glucose 1-phosphate <=> alpha-D-Glucose 6-phosphate (R00959, EC 5.4.2.2). Catalysed by phosphoglucomutase: PPS_3073; phosphomannomutase / phosphoglucomutase: PPS_1418, PPS_5138.

This pathway is Galactose metabolism - Pseudomonas putida S16.
KEGG pathway ppt00052
Class: Metabolism > Carbohydrate metabolism
